L-serine biosynthesis I in an organism or community that the file does not name
Subsystem of iMb5G_B1 (SBRG/bigg_models_data), a genome-scale metabolic model of an organism or community that the file does not name. It holds 3 reactions and 3 genes.

reaction | equation | compartment | EC | gene rule | PMID
PGCD: phosphoglycerate dehydrogenase | NAD+ + 3-phospho-D-glycerate → NADH + H+ + 3-phospho-hydroxypyruvate | cytoplasm | 1.1.1.95 | METBU_RS0121050 | -
PSERT: phosphoserine transaminase | L-glutamate + 3-phospho-hydroxypyruvate → 2-oxoglutarate + 3-phospho-L-serine | cytoplasm | 2.6.1.52 | METBU_RS0100885 | -
PSP: phosphoserine phosphatase | H2O + 3-phospho-L-serine → phosphate + L-serine | cytoplasm | 3.1.3.3 | METBU_RS0121055 | -